Lactobacillus crispatus SJ-3C-US (Tjmoutinho/Lactobacillus): Fatty acid elongation
Organism: Lactobacillus crispatus
6 reactions and 1 gene.
The model file names no subsystems; reactions are grouped by the subsystem or pathway that their identifiers have in BiGG, VMH, KEGG or MetaCyc, so a group may be only a fragment of its pathway.

1. Hexanoyl-CoA:acetyl-CoA C-acyltransferase, EC 2.3.1.16
   Acetyl-CoA + Hexanoyl-CoA <=> CoA + 3-Oxooctanoyl-CoA  (cytosol)
   Genes: 575598_._3_._peg_._450

2. Octanoyl-CoA:acetyl-CoA C-acyltransferase, EC 2.3.1.16
   Acetyl-CoA + Octanoyl-CoA <=> CoA + 3-Oxodecanoyl-CoA  (cytosol)
   Genes: 575598_._3_._peg_._450

3. myristoyl-CoA:acetylCoA C-myristoyltransferase, EC 2.3.1.155, 2.3.1.16
   Acetyl-CoA + Myristoyl-CoA <=> CoA + 3-Oxopalmitoyl-CoA  (cytosol)
   Genes: 575598_._3_._peg_._450

4. Decanoyl-CoA:acetyl-CoA C-acyltransferase, EC 2.3.1.16
   Acetyl-CoA + Decanoyl-CoA <=> CoA + 3-Oxododecanoyl-CoA  (cytosol)
   Genes: 575598_._3_._peg_._450

5. butanoyl-CoA:acetyl-CoA C-butanoyltransferase, EC 2.3.1.16, 2.3.1.9
   Acetyl-CoA + Butyryl-CoA <=> CoA + 3-Oxohexanoyl-CoA  (cytosol)
   Genes: 575598_._3_._peg_._450 or 575598_._3_._peg_._450

6. Lauroyl-CoA:acetyl-CoA C-acyltransferase, EC 2.3.1.16
   Acetyl-CoA + Lauroyl-CoA <=> CoA + 3-Oxotetradecanoyl-CoA  (cytosol)
   Genes: 575598_._3_._peg_._450